Pathway: Biosynthesis of secondary metabolites - Astyanax mexicanus (Mexican tetra) (part 3 of 3)
KEGG pathway amex01110
Organism: Astyanax mexicanus (Mexican tetra) (Eukaryotes > Animals > Fishes > Characiformes)
Projected from a reference pathway through KEGG orthologs, so not all of it need apply to this organism.

## Further reactions
- Glutaryl-CoA <=> Crotonoyl-CoA. Glutaryl-CoA + Electron-transferring flavoprotein <=> Crotonoyl-CoA + Reduced electron-transferring flavoprotein + CO2 (R02488, EC 1.3.8.6). Catalysed by glutaryl-CoA dehydrogenase: gcdhb (103031580).
- L-2-Aminoadipate 6-semialdehyde <=> N6-(L-1,3-Dicarboxypropyl)-L-lysine. N6-(L-1,3-Dicarboxypropyl)-L-lysine + NAD+ + H2O <=> L-Glutamate + L-2-Aminoadipate 6-semialdehyde + NADH + H+ (R02313, EC 1.5.1.9). Catalysed by alpha-aminoadipic semialdehyde synthase: aass (103040216).
- N6-(L-1,3-Dicarboxypropyl)-L-lysine <=> L-Lysine. N6-(L-1,3-Dicarboxypropyl)-L-lysine + NADP+ + H2O <=> L-Lysine + 2-Oxoglutarate + NADPH + H+ (R00716, EC 1.5.1.8). Catalysed by alpha-aminoadipic semialdehyde synthase: aass.
- L-2-Aminoadipate <=> L-2-Aminoadipate 6-semialdehyde. L-2-Aminoadipate 6-semialdehyde + NAD+ + H2O <=> L-2-Aminoadipate + NADH + H+ (R03102, EC 1.2.1.31). Catalysed by aldehyde dehydrogenase family 7 member A1: aldh7a1.
- L-2-Aminoadipate <=> L-2-Aminoadipate 6-semialdehyde. L-2-Aminoadipate 6-semialdehyde + NADP+ + H2O <=> L-2-Aminoadipate + NADPH + H+ (R03103, EC 1.2.1.31). Catalysed by aldehyde dehydrogenase family 7 member A1: aldh7a1.
- Cephalosporin C <=> (7R)-7-(5-Carboxy-5-oxopentanoyl)aminocephalosporinate. Cephalosporin C + H2O + Oxygen <=> (7R)-7-(5-Carboxy-5-oxopentanoyl)aminocephalosporinate + Ammonia + Hydrogen peroxide (R07400, EC 1.4.3.3). Catalysed by D-amino-acid oxidase: dao (103023242).
- S-Adenosyl-L-methionine <=> S-Adenosylmethioninamine. S-Adenosyl-L-methionine + H+ <=> S-Adenosylmethioninamine + CO2 (R00178, EC 4.1.1.50). Catalysed by S-adenosylmethionine decarboxylase: amd1 (103033968).
- L-Arginine <=> Urea + L-Ornithine. L-Arginine + H2O <=> L-Ornithine + Urea (R00551, EC 3.5.3.1). Catalysed by arginase: arg2 (103042158), arg1 (103044486).
- L-Arginine <=> L-Citrulline. 2 L-Arginine + 4 Oxygen + 3 NADPH + 3 H+ <=> 2 Nitric oxide + 2 L-Citrulline + 3 NADP+ + 4 H2O (R00557, EC 1.14.13.39). Catalysed by nitric-oxide synthase, brain: nos1 (103046065); nitric-oxide synthase, inducible: 103026958, 103031688.
- Propanoyl-CoA <=> (S)-Methylmalonyl-CoA. ATP + Propanoyl-CoA + HCO3- <=> ADP + Orthophosphate + (S)-Methylmalonyl-CoA (R01859, EC 6.4.1.3). Catalysed by propionyl-CoA carboxylase alpha subunit: pcca (103033172); propionyl-CoA carboxylase beta subunit: pccb (103029063).
- Isocitrate <=> 2-Oxoglutarate. Isocitrate + NAD+ <=> 2-Oxoglutarate + CO2 + NADH + H+ (R00709, EC 1.1.1.41). Catalysed by isocitrate dehydrogenase (NAD+): idh3b (103022909), idh3g (103033368), idh3a (103040116), 103045952.
- Isocitrate <=> Oxalosuccinate. Isocitrate + NADP+ <=> Oxalosuccinate + NADPH + H+ (R01899, EC 1.1.1.42). Catalysed by isocitrate dehydrogenase: idh1 (103035389), idh2 (103037962).
- Oxalosuccinate <=> 2-Oxoglutarate. Oxalosuccinate <=> 2-Oxoglutarate + CO2 (R00268, EC 1.1.1.42). Catalysed by isocitrate dehydrogenase: idh1, idh2.
- (S)-Malate <=> Fumarate. (S)-Malate <=> Fumarate + H2O (R01082, EC 4.2.1.2). Catalysed by fumarate hydratase, class II: fh (111189384).
- D-Glucose 1-phosphate <=> alpha-D-Glucose 6-phosphate (R00959, EC 5.4.2.2). Catalysed by phosphoglucomutase: pgm1 (103038467), 103046368; phosphoglucomutase / phosphopentomutase: pgm2 (103029350).
- alpha-D-Glucose 6-phosphate <=> beta-D-Glucose 6-phosphate (R02739, EC 5.3.1.9). Catalysed by glucose-6-phosphate isomerase: gpia (103031298), gpib (103043831).
- beta-D-Glucose 6-phosphate <=> D-Glucono-1,5-lactone 6-phosphate. beta-D-Glucose 6-phosphate + NADP+ <=> D-Glucono-1,5-lactone 6-phosphate + NADPH + H+ (R02736, EC 1.1.1.363, 1.1.1.49). Catalysed by glucose-6-phosphate 1-dehydrogenase: g6pd (103035433), 103036206; hexose-6-phosphate dehydrogenase: h6pd (103045767).
- D-Glucono-1,5-lactone 6-phosphate <=> 6-Phospho-D-gluconate. D-Glucono-1,5-lactone 6-phosphate + H2O <=> 6-Phospho-D-gluconate (R02035, EC 3.1.1.31). Catalysed by 6-phosphogluconolactonase: pgls (103034263); hexose-6-phosphate dehydrogenase: h6pd.
- 6-Phospho-D-gluconate <=> D-Ribulose 5-phosphate. 6-Phospho-D-gluconate + NADP+ <=> D-Ribulose 5-phosphate + CO2 + NADPH + H+ (R01528, EC 1.1.1.44). Catalysed by 6-phosphogluconate dehydrogenase: pgd (103026797).
- 6-Phospho-D-gluconate <=> D-Ribulose 5-phosphate. 6-Phospho-D-gluconate + NAD+ <=> D-Ribulose 5-phosphate + CO2 + NADH + H+ (R10221, EC 1.1.1.343). Catalysed by 6-phosphogluconate dehydrogenase: pgd.
- beta-D-Glucose 6-phosphate <=> D-Glucono-1,5-lactone 6-phosphate. beta-D-Glucose 6-phosphate + NAD+ <=> D-Glucono-1,5-lactone 6-phosphate + NADH + H+ (R10907, EC 1.1.1.363). Catalysed by glucose-6-phosphate 1-dehydrogenase: g6pd, 103036206.
- alpha-D-Glucose 6-phosphate <=> beta-D-Fructose 6-phosphate (R02740, EC 5.3.1.9). Catalysed by glucose-6-phosphate isomerase: gpia, gpib.
- alpha-D-Glucose 6-phosphate <=> D-Fructose 6-phosphate (R13199, EC 5.3.1.9). Catalysed by glucose-6-phosphate isomerase: gpia, gpib.
- D-Glucose 1-phosphate <=> D-Glucose 6-phosphate (R08639, EC 5.4.2.2). Catalysed by phosphoglucomutase: pgm1, 103046368.
- D-Glucose 6-phosphate <=> D-Glucose. ATP + D-Glucose <=> ADP + D-Glucose 6-phosphate (R00299, EC 2.7.1.1, 2.7.1.2). Catalysed by hexokinase: hk1 (103028521), hk2 (103036666), hkdc1 (103047009); glucokinase: gck (103039737).
- D-Glucono-1,5-lactone <=> D-Gluconic acid. D-Glucono-1,5-lactone + H2O <=> D-Gluconic acid (R01519, EC 3.1.1.17). Catalysed by gluconolactonase: rgn (103028139).
- D-Glucose 6-phosphate <=> D-Glucose. D-Glucose 6-phosphate + H2O <=> D-Glucose + Orthophosphate (R00303, EC 3.1.3.9). Catalysed by glucose-6-phosphatase: g6pc1a.2 (103022082), g6pc3 (103023782), g6pc1a.1 (103023948), g6pc1b (103033443).
- D-Glucose 6-phosphate <=> D-Fructose 6-phosphate (R00771, EC 5.3.1.9). Catalysed by glucose-6-phosphate isomerase: gpia, gpib.
- D-Glucose 6-phosphate <=> 1D-myo-Inositol 3-phosphate (R07324, EC 5.5.1.4). Catalysed by myo-inositol-1-phosphate synthase: 103027071.
- 1D-myo-Inositol 3-phosphate <=> myo-Inositol. 1D-myo-Inositol 3-phosphate + H2O <=> myo-Inositol + Orthophosphate (R01187, EC 3.1.3.25). Catalysed by myo-inositol-1(or 4)-monophosphatase: 103028717, impa1 (103041306), impa2 (103044696).
- Starch <=> D-Glucose 1-phosphate. Starch + Orthophosphate <=> Amylose + D-Glucose 1-phosphate (R02111, EC 2.4.1.1). Catalysed by glycogen phosphorylase: pygl (103026524), pygma (103028412), pygb (103029370), pygmb (103042589); glycogen debranching enzyme: agla (103029371), 103032775.
- Starch <=> Maltose + Dextrin. Starch <=> Dextrin + Maltose (R02112, EC 3.2.1.1). Catalysed by alpha-amylase: 103025145.
- Maltodextrin <=> Maltose. Maltodextrin + H2O <=> Maltose (R11262, EC 3.2.1.1). Catalysed by alpha-amylase: 103025145.
- alpha,alpha-Trehalose <=> D-Glucose. alpha,alpha-Trehalose + H2O <=> 2 D-Glucose (R00010, EC 3.2.1.28). Catalysed by alpha,alpha-trehalase: treh (103024287).
- Succinate <=> Succinyl-CoA. GTP + Succinate + CoA <=> GDP + Orthophosphate + Succinyl-CoA (R00432, EC 6.2.1.4). Catalysed by succinyl-CoA synthetase alpha subunit: suclg1 (103047322); succinyl-CoA synthetase beta subunit: suclg2 (103022196), sucla2 (103047795).
- Succinate <=> Succinyl-CoA. ITP + Succinate + CoA <=> IDP + Orthophosphate + Succinyl-CoA (R00727, EC 6.2.1.4). Catalysed by succinyl-CoA synthetase alpha subunit: suclg1; succinyl-CoA synthetase beta subunit: suclg2, sucla2.
- Succinate <=> Fumarate. Quinone + Succinate <=> Hydroquinone + Fumarate (R02164, EC 1.3.5.1). Catalysed by succinate dehydrogenase (ubiquinone) flavoprotein subunit: sdha (103022581); succinate dehydrogenase (ubiquinone) iron-sulfur subunit: sdhb (103031341); succinate dehydrogenase (ubiquinone) cytochrome b560 subunit: sdhc (103032928); succinate dehydrogenase (ubiquinone) membrane anchor subunit: sdhdb (103030352).
- L-Threonine <=> Glycine. L-Threonine <=> Glycine + Acetaldehyde (R00751, EC 4.1.2.48). Catalysed by threonine aldolase: tha1 (103045604).
- L-Threonine <=> 2-Oxobutanoate. L-Threonine <=> 2-Oxobutanoate + Ammonia (R00996, EC 4.3.1.19). Catalysed by threonine dehydratase: 103045242; L-serine/L-threonine ammonia-lyase: sdsl.
- Fe-coproporphyrin III <=> Coproporphyrin III. Fe-coproporphyrin III + 2 H+ <=> Coproporphyrin III + Fe2+ (R11329, EC 4.99.1.9). Catalysed by protoporphyrin/coproporphyrin ferrochelatase: fech.
- Aminofructose 6-phosphate <=> Iminoerythrose 4-phosphate. Aminofructose 6-phosphate + D-Ribose 5-phosphate <=> Iminoerythrose 4-phosphate + Sedoheptulose 7-phosphate (R06590, EC 2.2.1.1). Catalysed by transketolase: tkta, 103045188, tktb.
- Cadaverine <=> 5-Aminopentanal. Cadaverine + H2O + Oxygen <=> 5-Aminopentanal + Ammonia + Hydrogen peroxide (R06740, EC 1.4.3.21). Catalysed by primary-amine oxidase: aoc2.
- AMP <=> ADP. ADP + H2O <=> AMP + Orthophosphate (R00122, EC 3.6.1.5). Catalysed by apyrase: entpd1, entpd3, entpd8.
- AMP <=> ADP. ATP + AMP <=> 2 ADP (R00127, EC 2.7.4.3). Catalysed by adenylate kinase: ak2 (103022510), ak5l (103023903), ak8 (103026624), ak7a (103028909), ak5 (103029093), ak1 (103035193), ak4 (103040221), ak7b (103041221); adenylate kinase: ak6 (103032196); adenylate/nucleoside-diphosphate kinase: ak9.
- AMP <=> IMP. AMP + H2O <=> IMP + Ammonia (R00181, EC 3.5.4.6). Catalysed by AMP deaminase: ampd3b (103023811), ampd1 (103038362), ampd2a (103038379), ampd2b (103041120), ampd3a (103043749).
- IMP <=> 1-(5'-Phosphoribosyl)-5-formamido-4-imidazolecarboxamide. IMP + H2O <=> 1-(5'-Phosphoribosyl)-5-formamido-4-imidazolecarboxamide (R01127, EC 3.5.4.10). Catalysed by phosphoribosylaminoimidazolecarboxamide formyltransferase / IMP cyclohydrolase: 103043257, 125785808.
- IMP <=> Xanthosine 5'-phosphate. IMP + NAD+ + H2O <=> Xanthosine 5'-phosphate + NADH + H+ (R01130, EC 1.1.1.205). Catalysed by IMP dehydrogenase: impdh1a (103030146), impdh2 (103033376), impdh1b (103043802).
- Xanthosine 5'-phosphate <=> Xanthine. Xanthosine 5'-phosphate + Diphosphate <=> Xanthine + 5-Phospho-alpha-D-ribose 1-diphosphate (R02142, EC 2.4.2.8). Catalysed by hypoxanthine phosphoribosyltransferase: hprt1 (103027143), hprt1l (103030013).
- Xanthosine 5'-phosphate <=> Xanthosine. Xanthosine 5'-phosphate + H2O <=> Xanthosine + Orthophosphate (R02719, EC 3.1.3.5). Catalysed by 5'-nucleotidase: nt5c2b (103025310), nt5c1aa (103026526), nt5c1bb (103027514), 103031328, nt5c1ab (103034157), nt5c2a (103037283), 103039697, nt5c2l1 (103041485); 5'-nucleotidase: nt5e (103031009).
- Xanthosine <=> Xanthine. Xanthosine + Orthophosphate <=> Xanthine + alpha-D-Ribose 1-phosphate (R02297, EC 2.4.2.1). Catalysed by purine-nucleoside phosphorylase: pnp4b (103033626), pnp6 (103033869), pnp4a (103041505), pnp5a (103044190), pnp5b (111194529).
- AMP <=> ADP. Nucleoside triphosphate + AMP <=> NDP + ADP (R00333, EC 2.7.4.10). Catalysed by nucleoside-triphosphate--adenylate kinase: ak3 (103033473).
- L-Asparagine <=> L-Aspartate. L-Asparagine + H2O <=> L-Aspartate + Ammonia (R00485, EC 3.5.1.1). Catalysed by L-asparaginase / beta-aspartyl-peptidase: asrgl1 (103032358), si:dkey-103j14.5 (103044072).
- Sulfate <=> Adenylyl sulfate. ATP + Sulfate <=> Diphosphate + Adenylyl sulfate (R00529, EC 2.7.7.4). Catalysed by 3'-phosphoadenosine 5'-phosphosulfate synthase: papss2b (103024547), papss1 (103043441), papss2a (103047466).
- L-Asparagine <=> L-Aspartate. ATP + L-Aspartate + L-Glutamine + H2O <=> AMP + Diphosphate + L-Asparagine + L-Glutamate (R00578, EC 6.3.5.4). Catalysed by asparagine synthase (glutamine-hydrolysing): 103025788, 111190432, 111195517, 111195560.
- N-Acetylornithine <=> L-Ornithine. N-Acetylornithine + H2O <=> Acetate + L-Ornithine (R00669, EC 3.5.1.14). Catalysed by aminoacylase: acy1 (103031539).
- (S)-Lactate <=> Pyruvate. (S)-Lactate + NAD+ <=> Pyruvate + NADH + H+ (R00703, EC 1.1.1.27). Catalysed by L-lactate dehydrogenase: ldhbb (103028647), ldhba (103033414), ldha (103047177).
- Ethanol <=> Acetaldehyde. Ethanol + NADP+ <=> Acetaldehyde + NADPH + H+ (R00746, EC 1.1.1.2). Catalysed by alcohol dehydrogenase (NADP+): akr1a1b (103028964), akr1a1a (125786913).
- Ethanol <=> Acetaldehyde. Ethanol + NAD+ <=> Acetaldehyde + NADH + H+ (R00754, EC 1.1.1.1). Catalysed by S-(hydroxymethyl)glutathione dehydrogenase / alcohol dehydrogenase: 103044566.
- 5-Phosphoribosylamine <=> 5-Phospho-alpha-D-ribose 1-diphosphate. 5-Phosphoribosylamine + Diphosphate + L-Glutamate <=> L-Glutamine + 5-Phospho-alpha-D-ribose 1-diphosphate + H2O (R01072, EC 2.4.2.14). Catalysed by amidophosphoribosyltransferase: ppat (103037559).
- L-Leucine <=> 4-Methyl-2-oxopentanoate. L-Leucine + 2-Oxoglutarate <=> 4-Methyl-2-oxopentanoate + L-Glutamate (R01090, EC 2.6.1.42). Catalysed by branched-chain amino acid aminotransferase: bcat1, bcat2.
- Butanoyl-CoA <=> Crotonoyl-CoA. Butanoyl-CoA + FAD <=> FADH2 + Crotonoyl-CoA (R01175, EC 1.3.3.6, 1.3.8.1, 1.3.8.7). Catalysed by acyl-CoA oxidase: acox1, acox3; butyryl-CoA dehydrogenase: acads (111190888); acyl-CoA dehydrogenase: acadm (103046142); short-chain 2-methylacyl-CoA dehydrogenase: acadsb (103042655).
- alpha-D-Glucose <=> beta-D-Glucose (R01602, EC 5.1.3.3). Catalysed by aldose 1-epimerase: galm (103030950).
- beta-D-Glucose <=> beta-D-Glucose 6-phosphate. ATP + beta-D-Glucose <=> ADP + beta-D-Glucose 6-phosphate (R01600, EC 2.7.1.1, 2.7.1.2). Catalysed by hexokinase: hk1, hk2, hkdc1; glucokinase: gck.
- beta-D-Glucose <=> beta-D-Glucose 6-phosphate. beta-D-Glucose + ADP <=> beta-D-Glucose 6-phosphate + AMP (R09086, EC 2.7.1.147). Catalysed by ADP-dependent glucokinase: adpgk2 (103040241), adpgk (103047422).
- alpha-D-Glucose <=> alpha-D-Glucose 6-phosphate. ATP + alpha-D-Glucose <=> ADP + alpha-D-Glucose 6-phosphate (R01786, EC 2.7.1.1, 2.7.1.2). Catalysed by hexokinase: hk1, hk2, hkdc1; glucokinase: gck.
- (S)-3-Hydroxybutanoyl-CoA <=> Acetoacetyl-CoA. (S)-3-Hydroxybutanoyl-CoA + NAD+ <=> Acetoacetyl-CoA + NADH + H+ (R01975, EC 1.1.1.35). Catalysed by 3-hydroxyacyl-CoA dehydrogenase: hadh (103033308); enoyl-CoA hydratase / 3-hydroxyacyl-CoA dehydrogenase / 3,2-trans-enoyl-CoA isomerase: ehhadh (103032907).
- 2-Hexaprenyl-3-methyl-5-hydroxy-6-methoxy-1,4-benzoquinone <=> Ubiquinone-6. 2-Hexaprenyl-3-methyl-5-hydroxy-6-methoxy-1,4-benzoquinone + S-Adenosyl-L-methionine <=> Ubiquinone-6 + S-Adenosyl-L-homocysteine (R02175, EC 2.1.1.64). Catalysed by polyprenyldihydroxybenzoate methyltransferase / 3-demethylubiquinol 3-O-methyltransferase: coq3.
- Bilirubin <=> Bilirubin beta-diglucuronide. 2 UDP-glucuronate + Bilirubin <=> 2 UDP + Bilirubin beta-diglucuronide (R02389, EC 2.4.1.17). Catalysed by glucuronosyltransferase: ugt5e1 (103022609), 103023155, 103026744, 103027829, ugt5d1 (103029275), 103037073, ugt5g1 (103038246), 103038480, 103038811, ugt5f1 (103042458), 103042764, 103043077, 103045960, ugt2a5 (107196805), 111188207, 125780384.
- Bilirubin beta-diglucuronide <=> D-Urobilinogen. Bilirubin beta-diglucuronide + 2 H2O + 3 Reduced acceptor <=> D-Urobilinogen + 2 D-Glucuronate + 3 Acceptor (R04979, EC 3.2.1.31). Catalysed by beta-glucuronidase: gusb (103037105).
- Bilirubin <=> Biliverdin. Bilirubin + NAD+ <=> Biliverdin + NADH + H+ (R02391, EC 1.3.1.24). Catalysed by biliverdin reductase: blvra (103037727); biliverdin reductase / flavin reductase: blvrb (103040962).
- Bilirubin <=> Biliverdin. Bilirubin + NADP+ <=> Biliverdin + NADPH + H+ (R02393, EC 1.3.1.24). Catalysed by biliverdin reductase: blvra; biliverdin reductase / flavin reductase: blvrb.
- Prunasin <=> Mandelonitrile. Prunasin + H2O <=> Mandelonitrile + D-Glucose (R02558, EC 3.2.1.21). Catalysed by beta-glucosidase: gba3.
- Long-chain acyl-CoA <=> Long-chain fatty acid. Long-chain acyl-CoA + H2O <=> Long-chain fatty acid + CoA (R09450, EC 3.1.2.2). Catalysed by acyl-coenzyme A thioesterase 1/2/4: acot19 (103030871), acot20 (103032431), 125780404; acyl-coenzyme A thioesterase THEM4: them4 (103035109); acyl-coenzyme A thioesterase 7: acot7 (103037715).
- Long-chain acyl-CoA <=> Long-chain alcohol. Long-chain acyl-CoA + 2 NADPH + 2 H+ <=> Long-chain alcohol + 2 NADP+ + CoA (R10104, EC 1.2.1.84). Catalysed by alcohol-forming fatty acyl-CoA reductase: far1 (103023170), si:dkey-97m3.1 (103042523).
- Prunasin <=> Amygdalin. Prunasin + D-Glucose <=> Amygdalin + H2O (R02985, EC 3.2.1.21). Catalysed by beta-glucosidase: gba3.
- (S)-3-Hydroxybutanoyl-CoA <=> Crotonoyl-CoA. (S)-3-Hydroxybutanoyl-CoA <=> Crotonoyl-CoA + H2O (R03026, EC 4.2.1.17). Catalysed by enoyl-CoA hydratase: echs1 (103039905); enoyl-CoA hydratase / 3-hydroxyacyl-CoA dehydrogenase / 3,2-trans-enoyl-CoA isomerase: ehhadh; enoyl-CoA hydratase / long-chain 3-hydroxyacyl-CoA dehydrogenase: hadhab (103035446), hadhaa (103046024).
- (S)-2-Methylbutanoyl-CoA <=> 2-Methylbut-2-enoyl-CoA. (S)-2-Methylbutanoyl-CoA + Acceptor <=> 2-Methylbut-2-enoyl-CoA + Reduced acceptor (R03172, EC 1.3.8.1, 1.3.8.5, 1.3.8.7). Catalysed by butyryl-CoA dehydrogenase: acads; acyl-CoA dehydrogenase: acadm; short-chain 2-methylacyl-CoA dehydrogenase: acadsb.
- Links (S)-2-Methylbutanoyl-CoA and CoA. (S)-2-Methylbutanoyl-CoA + Enzyme N6-(dihydrolipoyl)lysine <=> CoA + [Dihydrolipoyllysine-residue (2-methylpropanoyl)transferase] S-(2-methylbutanoyl)dihydrolipoyllysine (R03174, EC 2.3.1.168). Catalysed by 2-oxoisovalerate dehydrogenase E2 component (dihydrolipoyl transacylase): 103035953, dbt (103036231).
- Lathosterol <=> 5alpha-Cholest-8-en-3beta-ol (R03353, EC 5.3.3.5). Catalysed by cholestenol Delta-isomerase: 103033067.
- Calcidiol <=> Vitamin D3. Calcidiol + [Oxidized NADPH---hemoprotein reductase] + H2O <=> Vitamin D3 + [Reduced NADPH---hemoprotein reductase] + Oxygen (R03611, EC 1.14.14.24). Catalysed by vitamin D 25-hydroxylase: cyp2r1 (103038630).
- 5-Phosphoribosylamine <=> 5'-Phosphoribosylglycinamide. ATP + 5-Phosphoribosylamine + Glycine <=> ADP + Orthophosphate + 5'-Phosphoribosylglycinamide (R04144, EC 6.3.4.13). Catalysed by phosphoribosylamine--glycine ligase / phosphoribosylglycinamide formyltransferase / phosphoribosylformylglycinamidine cyclo-ligase: gart (103047427).
- 5'-Phosphoribosylglycinamide <=> 5'-Phosphoribosyl-N-formylglycinamide. 10-Formyltetrahydrofolate + 5'-Phosphoribosylglycinamide <=> Tetrahydrofolate + 5'-Phosphoribosyl-N-formylglycinamide (R04325, EC 2.1.2.2). Catalysed by phosphoribosylamine--glycine ligase / phosphoribosylglycinamide formyltransferase / phosphoribosylformylglycinamidine cyclo-ligase: gart.
- 5'-Phosphoribosyl-N-formylglycinamide <=> 2-(Formamido)-N1-(5'-phosphoribosyl)acetamidine. ATP + 5'-Phosphoribosyl-N-formylglycinamide + L-Glutamine + H2O <=> ADP + Orthophosphate + 2-(Formamido)-N1-(5'-phosphoribosyl)acetamidine + L-Glutamate (R04463, EC 6.3.5.3). Catalysed by phosphoribosylformylglycinamidine synthase: pfas (103033258).
- 2-(Formamido)-N1-(5'-phosphoribosyl)acetamidine <=> Aminoimidazole ribotide. ATP + 2-(Formamido)-N1-(5'-phosphoribosyl)acetamidine <=> ADP + Orthophosphate + Aminoimidazole ribotide (R04208, EC 6.3.3.1). Catalysed by phosphoribosylamine--glycine ligase / phosphoribosylglycinamide formyltransferase / phosphoribosylformylglycinamidine cyclo-ligase: gart.
- 1-(5-Phospho-D-ribosyl)-5-amino-4-imidazolecarboxylate <=> Aminoimidazole ribotide. 1-(5-Phospho-D-ribosyl)-5-amino-4-imidazolecarboxylate <=> Aminoimidazole ribotide + CO2 (R04209, EC 4.1.1.21). Catalysed by phosphoribosylaminoimidazole carboxylase / phosphoribosylaminoimidazole-succinocarboxamide synthase: paics (103037884).
- 1-(5-Phospho-D-ribosyl)-5-amino-4-imidazolecarboxylate <=> 1-(5'-Phosphoribosyl)-5-amino-4-(N-succinocarboxamide)-imidazole. ATP + 1-(5-Phospho-D-ribosyl)-5-amino-4-imidazolecarboxylate + L-Aspartate <=> ADP + Orthophosphate + 1-(5'-Phosphoribosyl)-5-amino-4-(N-succinocarboxamide)-imidazole (R04591, EC 6.3.2.6). Catalysed by phosphoribosylaminoimidazole carboxylase / phosphoribosylaminoimidazole-succinocarboxamide synthase: paics.
- 1-(5'-Phosphoribosyl)-5-amino-4-(N-succinocarboxamide)-imidazole <=> 1-(5'-Phosphoribosyl)-5-amino-4-imidazolecarboxamide. 1-(5'-Phosphoribosyl)-5-amino-4-(N-succinocarboxamide)-imidazole <=> Fumarate + 1-(5'-Phosphoribosyl)-5-amino-4-imidazolecarboxamide (R04559, EC 4.3.2.2). Catalysed by adenylosuccinate lyase: adsl (103028733).
- 1-(5'-Phosphoribosyl)-5-amino-4-imidazolecarboxamide <=> 1-(5'-Phosphoribosyl)-5-formamido-4-imidazolecarboxamide. 10-Formyltetrahydrofolate + 1-(5'-Phosphoribosyl)-5-amino-4-imidazolecarboxamide <=> Tetrahydrofolate + 1-(5'-Phosphoribosyl)-5-formamido-4-imidazolecarboxamide (R04560, EC 2.1.2.3). Catalysed by phosphoribosylaminoimidazolecarboxamide formyltransferase / IMP cyclohydrolase: 103043257, 125785808.
- (2S,3S)-3-Hydroxy-2-methylbutanoyl-CoA <=> 2-Methylacetoacetyl-CoA. (2S,3S)-3-Hydroxy-2-methylbutanoyl-CoA + NAD+ <=> 2-Methylacetoacetyl-CoA + NADH + H+ (R04203, EC 1.1.1.178, 1.1.1.35). Catalysed by 3-hydroxyacyl-CoA dehydrogenase: hadh; enoyl-CoA hydratase / 3-hydroxyacyl-CoA dehydrogenase / 3,2-trans-enoyl-CoA isomerase: ehhadh; 3-hydroxyacyl-CoA dehydrogenase / 3-hydroxy-2-methylbutyryl-CoA dehydrogenase: hsd17b10 (103024621).
- (2S,3S)-3-Hydroxy-2-methylbutanoyl-CoA <=> 2-Methylbut-2-enoyl-CoA. (2S,3S)-3-Hydroxy-2-methylbutanoyl-CoA <=> 2-Methylbut-2-enoyl-CoA + H2O (R04204, EC 4.2.1.17). Catalysed by enoyl-CoA hydratase: echs1; enoyl-CoA hydratase / 3-hydroxyacyl-CoA dehydrogenase / 3,2-trans-enoyl-CoA isomerase: ehhadh; enoyl-CoA hydratase / long-chain 3-hydroxyacyl-CoA dehydrogenase: hadhab, hadhaa.
- Lathosterol <=> 7-Dehydrocholesterol. Lathosterol + 2 Ferrocytochrome b5 + Oxygen + 2 H+ <=> 7-Dehydrocholesterol + 2 Ferricytochrome b5 + 2 H2O (R07215, EC 1.14.19.20). Catalysed by Delta7-sterol 5-desaturase: sc5d.
- 1,7-Dimethylxanthine <=> 1,7-Dimethyluric acid. 1,7-Dimethylxanthine + Oxygen + H2O <=> 1,7-Dimethyluric acid + Hydrogen peroxide (R07977, EC 1.17.3.2). Catalysed by xanthine dehydrogenase/oxidase: xdh (103031284).
- alpha-D-Glucose <=> alpha-D-Glucose 6-phosphate. alpha-D-Glucose + ADP <=> alpha-D-Glucose 6-phosphate + AMP (R09085, EC 2.7.1.147). Catalysed by ADP-dependent glucokinase: adpgk2, adpgk.
- Very-long-chain (3R)-3-hydroxyacyl-CoA <=> Very-long-chain 3-oxoacyl-CoA. Very-long-chain (3R)-3-hydroxyacyl-CoA + NADP+ <=> Very-long-chain 3-oxoacyl-CoA + NADPH + H+ (R10826, EC 1.1.1.330). Catalysed by 17beta-estradiol 17-dehydrogenase / very-long-chain 3-oxoacyl-CoA reductase: hsd17b12b (103024613), hsd17b12a (103027081), hsd20b2 (103033448).
- Very-long-chain (3R)-3-hydroxyacyl-CoA <=> Very-long-chain trans-2,3-dehydroacyl-CoA. Very-long-chain (3R)-3-hydroxyacyl-CoA <=> Very-long-chain trans-2,3-dehydroacyl-CoA + H2O (R10827, EC 4.2.1.134). Catalysed by very-long-chain (3R)-3-hydroxyacyl-CoA dehydratase: hacd1 (103025300), hacd2 (103030449), hacd3 (103030450).
- Very-long-chain trans-2,3-dehydroacyl-CoA <=> Very-long-chain acyl-CoA. Very-long-chain acyl-CoA + NADP+ <=> Very-long-chain trans-2,3-dehydroacyl-CoA + NADPH + H+ (R10828, EC 1.3.1.93). Catalysed by very-long-chain enoyl-CoA reductase: tecrl2b (103029998), tecrl2a (103040826), tecra (103043316), tecrb (103047753).
- UDP-glucose <=> D-Glucose 1-phosphate. UDP-glucose + H2O <=> UMP + D-Glucose 1-phosphate (R00287, EC 3.6.1.9). Catalysed by ectonucleotide pyrophosphatase/phosphodiesterase family member 1/3: enpp1 (103036205).
- UDP-glucose <=> D-Glucose 1-phosphate. UTP + D-Glucose 1-phosphate <=> Diphosphate + UDP-glucose (R00289, EC 2.7.7.9). Catalysed by UTP--glucose-1-phosphate uridylyltransferase: ugp2b (103033287), ugp2a (103047763).
- UDP-glucose <=> Amylose. UDP-glucose + Amylose <=> UDP + Amylose (R00292, EC 2.4.1.11). Catalysed by glycogen synthase: gys1 (103022388), gys2 (103040242); glycogenin: gyg1a (103027478), gyg1b (103032162), gyg2 (103036357).
- D-Fructose <=> D-Fructose 6-phosphate. ATP + D-Fructose <=> ADP + D-Fructose 6-phosphate (R00760, EC 2.7.1.1). Catalysed by hexokinase: hk1, hk2, hkdc1.
- Sucrose <=> D-Fructose. Sucrose + H2O <=> D-Fructose + D-Glucose (R00801, EC 3.2.1.20). Catalysed by maltase-glucoamylase: si (125804532); lysosomal alpha-glucosidase: gaa2 (103033787), gaa (103044115).
- (S)-3-Methyl-2-oxopentanoic acid + Enzyme N6-(lipoyl)lysine <=> [Dihydrolipoyllysine-residue (2-methylpropanoyl)transferase] S-(2-methylbutanoyl)dihydrolipoyllysine + CO2 (R04225, EC 1.2.4.4). Catalysed by 2-oxoisovalerate dehydrogenase E1 component subunit alpha: bckdha (103041479); 2-oxoisovalerate dehydrogenase E1 component subunit beta: bckdhb (103035891).
- Episterol + 2 Ferrocytochrome b5 + Oxygen + 2 H+ <=> 5,7,24(28)-Ergostatrienol + 2 Ferricytochrome b5 + 2 H2O (R07505). Catalysed by Delta7-sterol 5-desaturase: sc5d.
- Enzyme N6-(dihydrolipoyl)lysine + NAD+ <=> Enzyme N6-(lipoyl)lysine + NADH + H+ (R07618, EC 1.8.1.4). Catalysed by dihydrolipoyl dehydrogenase: dldh.

## Other genes on the map
- pdhx (103021725): dihydrolipoamide dehydrogenase-binding protein of pyruvate dehydrogenase complex [K13997]
- bpnt2 (103046746): Golgi-resident PAP phosphatase [K15759; EC 3.1.3.7]

## Modules complete in this genome
- C10-C20 isoprenoid biosynthesis, non-plant eukaryotes (M00367)
- C5 isoprenoid biosynthesis, mevalonate pathway (M00095)
